blankName (saracardoso/Metabolic_Models): Prostaglandin biosynthesis
Organism: Homo sapiens
61 reactions and 39 genes.

- arachidonate + 2 O2 -> prostaglandin G2 in the endoplasmic reticulum. MAR01305 (EC 1.14.99.1), encoded by PTGS2 or PTGS1. PMID 4521806, 4776443. Closed in the default model.
- 2 H+ + prostaglandin G2 -> H2O + prostaglandin H2 in the endoplasmic reticulum. MAR01307 (EC 1.14.99.1), encoded by PTGS2 or PTGS1. PMID 4514999. Closed in the default model.
- prostaglandin H2 -> prostaglandin I2 in the endoplasmic reticulum. MAR01308 (EC 5.3.99.4), encoded by PTGIS. PMID 15115769. Closed in the default model.
- prostaglandin H2 -> thromboxane A2 in the endoplasmic reticulum. MAR01313 (EC 5.3.99.5), encoded by TBXAS1. PMID 7925341, 11465543.
- H2O + thromboxane A2 <-> thromboxane B2 in the endoplasmic reticulum. MAR01315, no gene assigned.
- 6-oxo-prostaglandin F1alpha -> H2O + prostaglandin I2 in the endoplasmic reticulum. MAR01310, no gene assigned. PMID 10534257. Closed in the default model.
- 11-dehydro-thromboxane B2 + H+ + NADH <-> NAD+ + thromboxane B2 in the cytosol. NAD Dependent 11-Hydroxythromboxane B2 Dehydrogenase, no gene assigned.
- 6-oxo-prostaglandin E1 + H+ + NADH <-> 6-oxo-prostaglandin F1alpha + NAD+ in the cytosol. MAR01319, no gene assigned.
- 6-oxo-prostaglandin F1alpha -> H2O + prostaglandin I2 in the cytosol. MAR01318, no gene assigned. Closed in the default model.
- 6-oxo-prostaglandin F1alpha + 2 H+ + 2 NADH <-> H2O + 2 NAD+ + prostaglandin F1alpha in the cytosol. MAR01320, no gene assigned.
- H2O + prostaglandin A2 <-> prostaglandin E2 in the cytosol. MAR01321 (EC 4.2.1.-), encoded by RPP14 or SCARF2. PMID 10200320, 234423.
- H2O + prostaglandin B2 <-> prostaglandin E2 in the cytosol. MAR01324, no gene assigned. PMID 11447235.
- H2O + prostaglandin-PGE2-glyceryl ester <-> glycerol + H+ + prostaglandin E2 in the cytosol. MAR01341 (EC 3.1.-.-), no gene assigned. PMID 11447235.
- H2O + prostaglandin-PGE2-1-glyceryl ester <-> glycerol + H+ + prostaglandin E2 in the cytosol. MAR01342 (EC 3.1.-.-), no gene assigned. PMID 11447235.
- H2O + prostaglandin-PGE2-3-glyceryl ester <-> glycerol + H+ + prostaglandin E2 in the cytosol. MAR01343 (EC 3.1.-.-), no gene assigned. PMID 11447235.
- 2-arachidonoylglycerol + H2O <-> arachidonate + glycerol + H+ in the cytosol. MAR01347 (EC 3.5.1.99), encoded by FAAH. PMID 12023533, 11585048.
- arachidonate + ethanolamine -> anandamide + H2O in the cytosol. MAR01346 (EC 3.5.1.99), encoded by FAAH. PMID 11585048, 12023533, 12060782, 11585048.
- arachidonate + O2- -> 12-peroxy-(5Z,8Z,10E,14Z)-eicosatetraenoate + H+ in the cytosol. MAR01364, no gene assigned. PMID 2123555. Closed in the default model.
- 12-peroxy-(5Z,8Z,10E,14Z)-eicosatetraenoate + ascorbate + O2 -> 11,15-cyclo-12,14-cycloperoxy-8-hydroperoxy-(5Z,9E)-eicosadienoate + monodehydroascorbate in the cytosol. MAR01365, no gene assigned. PMID 2123555.
- 11,15-cyclo-12,14-cycloperoxy-8-hydroperoxy-(5Z,9E)-eicosadienoate + 4 H+ <-> 11,15-cyclo-8,12,14-trihydroxy-(5Z,9E)-eicosadienoic acid + H2O in the cytosol. MAR01366, no gene assigned. PMID 2123555.
- prostaglandin A2 -> prostaglandin C2 in the cytosol. MAR01322 (EC 5.3.-.-), no gene assigned. PMID 234423. Closed in the default model.
- prostaglandin B2 -> prostaglandin C2 in the cytosol. MAR01323 (EC 5.3.3.9), no gene assigned. PMID 234423. Closed in the default model.
- 15-keto-prostaglandin F2alpha + H+ + NADH <-> NAD+ + prostaglandin F2alpha in the cytosol. MAR01328, no gene assigned.
- NAD+ + prostaglandin F2alpha -> H+ + NADH + prostaglandin H2 in the cytosol. MAR01325 (EC 1.1.1.188), encoded by AKR1C3.
- prostaglandin H2 -> prostaglandin E2 in the cytosol. MAR01312 (EC 5.3.99.3), encoded by PTGES3 or PTGES2 or PTGES. PMID 10922363. Closed in the default model.
- prostaglandin H2 -> prostaglandin D2 in the cytosol. MAR01330 (EC 5.3.99.2), encoded by PTGDS or HPGDS. Closed in the default model.
- H+ + NADPH + prostaglandin D2 <-> NADP+ + prostaglandin F2alpha in the cytosol. MAR01329 (EC 1.1.1.188), encoded by AKR1C3.
- NADP+ + prostaglandin F2alpha -> H+ + NADPH + prostaglandin H2 in the cytosol. MAR01326 (EC 1.1.1.188), encoded by AKR1C3. PMID 12543809, 7948008.
- 12(S)-HHT + H+ + malonic-dialdehyde <-> prostaglandin H2 in the cytosol. MAR01339 (EC 5.3.99.5), encoded by TBXAS1. PMID 6812567, 6440597, 11097184, 6440597.
- NADP+ + prostaglandin F2alpha -> H+ + NADPH + prostaglandin E2 in the cytosol. MAR01327 (EC 1.1.1.184, 1.1.1.189), encoded by DHRS4 or CBR1 or CBR3 or AKR1C3.
- 15-dehydro-prostaglandin D2 + H+ + NADPH <-> NADP+ + prostaglandin D2 in the cytosol. MAR01336, no gene assigned.
- 15-deoxy-delta-12,14-PGD2 + H2O <-> prostaglandin D2 in the cytosol. MAR01338, no gene assigned.
- 9-deoxy-delta12-PGD2 + H2O <-> 2 H+ + prostaglandin D2 in the cytosol. MAR01383, no gene assigned. PMID 9755286.
- H2O + prostaglandin J2 <-> prostaglandin D2 in the endoplasmic reticulum. MAR01333, no gene assigned. PMID 9755286, 10200320, 10200320, 11786541, 8521498, 8521498, 11786541.
- 15-deoxy-PGD2 + H2O -> prostaglandin D2 in the cytosol. MAR01334, no gene assigned. PMID 8521498, 11786541. Closed in the default model.
- delta-12-prostaglandin J2 + H2O -> prostaglandin D2 in the endoplasmic reticulum. MAR01335, no gene assigned. PMID 9755286. Closed in the default model.
- 13,14-dihydro-15-keto-PGD2 <-> 15-dehydro-prostaglandin D2 + 2 H+ in the cytosol. MAR01337, no gene assigned.
- 15-oxo-prostaglandin E2-glyceryl ester + H+ + NADPH <-> NADP+ + prostaglandin-PGE2-glyceryl ester in the cytosol. MAR01344 (EC 1.1.1.141), encoded by HPGD.
- H2O + prostaglandin-PGB2-glyceryl ester <-> prostaglandin-PGE2-glyceryl ester in the cytosol. MAR01345, no gene assigned. PMID 11447235.
- 2-arachidonoylglycerol + O2 -> 12-hydroperoxyeicosatetraenoate-glyceryl-ester in the cytosol. MAR01350 (EC 1.14.99.1), encoded by PTGS2 or PTGS1. PMID 12244105.
- GSH + prostaglandin A2 <-> S-(PGA2)-glutathione in the cytosol. MAR01370 (EC 2.5.1.18), encoded by MGST1 or GSTO2 or GSTP1 or MGST2 or GSTT2 or GSTZ1 or GSTT2B or GSTM1 or GSTM5 or GSTM3 or MGST3 or PTGES or GSTO1 or HPGDS or GSTM4 or GSTA4 or GSTA3 or GSTA5 or GSTK1 or GSTM2 or GSTA1 or GSTA2. PMID 9755286.
- 15-deoxy-delta-12,14-PGJ2 + H2O <-> delta-12-prostaglandin J2 in the cytosol. MAR01374, no gene assigned.
- delta-12-prostaglandin J2 <-> prostaglandin J2 in the cytosol. MAR01373, no gene assigned.
- H2O + prostaglandin J2 -> prostaglandin D2 in the cytosol. MAR01332, no gene assigned. PMID 9755286, 10200320, 10200320, 11786541, 8521498, 8521498, 11786541. Closed in the default model.
- GSH + prostaglandin J2 <-> S-(PGJ2)-glutathione in the cytosol. MAR01367 (EC 1.1.1.188, 2.5.1.18), encoded by MGST1 or GSTO2 or GSTP1 or MGST2 or GSTT2 or GSTZ1 or GSTT2B or GSTM1 or GSTM5 or GSTM3 or MGST3 or PTGES or GSTO1 or HPGDS or GSTM4 or GSTA4 or GSTA3 or GSTA5 or AKR1C3 or GSTK1 or GSTM2 or GSTA1 or GSTA2. PMID 9755286, 9755286.
- 15-deoxy-prostaglandin J2 + H2O <-> prostaglandin J2 in the cytosol. MAR01375, no gene assigned. PMID 10200320, 8521498, 11786541.
- delta-12-prostaglandin J2 + GSH <-> S-(9-deoxy-delta9,12-PGD2)-glutathione in the cytosol. MAR01379 (EC 2.5.1.18), encoded by MGST1 or GSTO2 or GSTP1 or MGST2 or GSTT2 or GSTZ1 or GSTT2B or GSTM1 or GSTM5 or GSTM3 or MGST3 or PTGES or GSTO1 or HPGDS or GSTM4 or GSTA4 or GSTA3 or GSTA5 or GSTK1 or GSTM2 or GSTA1 or GSTA2. PMID 9755286.
- H+ + NADPH + S-(9-deoxy-delta9,12-PGD2)-glutathione <-> NADP+ + S-(11-OH-9-deoxy-delta9,12-PGD2)-glutathione in the cytosol. MAR01382 (EC 1.1.1.188), encoded by AKR1C3. PMID 9755286.
- 15-deoxy-prostaglandin J2 + H2O -> delta-12-prostaglandin J2 in the cytosol. MAR01376, no gene assigned. PMID 11786541, 8521498, 11786541, 8521498. Closed in the default model.
- 9-deoxy-delta12-PGD2 + GSH <-> S-(9-deoxy-delta12-PGD2)-glutathione in the cytosol. MAR01384 (EC 2.5.1.18), encoded by MGST1 or GSTO2 or GSTP1 or MGST2 or GSTT2 or GSTZ1 or GSTT2B or GSTM1 or GSTM5 or GSTM3 or MGST3 or PTGES or GSTO1 or HPGDS or GSTM4 or GSTA4 or GSTA3 or GSTA5 or GSTK1 or GSTM2 or GSTA1 or GSTA2. PMID 9755286.
- H+ + NADPH + S-(9-deoxy-delta12-PGD2)-glutathione <-> NADP+ + S-(11-hydroxy-9-deoxy-delta12-PGD2)-glutathione in the cytosol. MAR01387 (EC 1.1.1.188), encoded by AKR1C3. PMID 9755286.
- dihomo-gamma-linolenate + O2 -> 15-HpETrE in the cytosol. MAR01388 (EC 1.13.11.33), encoded by ALOX15 or ALOX15B. Closed in the default model.
- 15(S)-HETrE + H2O -> 15-HpETrE + 2 H+ in the cytosol. MAR01389, no gene assigned. PMID 10617998, 1329675. Closed in the default model.
- dihomo-gamma-linolenate + 2 O2 -> prostaglandin G1 in the cytosol. MAR01390 (EC 1.14.99.1), encoded by PTGS2 or PTGS1. PMID 9115911, 9732298. Closed in the default model.
- dihomo-gamma-linolenate + 2 O2 -> prostaglandin G1 in the endoplasmic reticulum. MAR01391 (EC 1.14.99.1), encoded by PTGS2 or PTGS1. PMID 9115911, 9732298.
- 2 H+ + prostaglandin G1 <-> H2O + prostaglandin H1 in the endoplasmic reticulum. MAR01393 (EC 1.14.99.1), encoded by PTGS2 or PTGS1.
- H2O + prostaglandin A1 <-> prostaglandin E1 in the cytosol. MAR01395 (EC 4.2.1.-), encoded by RPP14 or SCARF2. PMID 234423.
- prostaglandin E1 -> prostaglandin H1 in the cytosol. MAR01394 (EC 5.3.99.3), encoded by PTGES3 or PTGES2 or PTGES. PMID 9732298, 9115911. Closed in the default model.
- GSH + prostaglandin A1 <-> S-(PGA1)-glutathione in the cytosol. MAR01398 (EC 2.5.1.18), encoded by MGST1 or GSTO2 or GSTP1 or MGST2 or GSTT2 or GSTZ1 or GSTT2B or GSTM1 or GSTM5 or GSTM3 or MGST3 or PTGES or GSTO1 or HPGDS or GSTM4 or GSTA4 or GSTA3 or GSTA5 or GSTK1 or GSTM2 or GSTA1 or GSTA2. PMID 9755286.
- prostaglandin A1 -> prostaglandin C1 in the cytosol. MAR01401 (EC 5.3.3.9), no gene assigned. PMID 234423. Closed in the default model.
- prostaglandin B1 -> prostaglandin C1 in the cytosol. MAR01402 (EC 5.3.3.9), no gene assigned. PMID 234423. Closed in the default model.